BU (cumbof/muODE): erythritol biosynthesis I
Organism: an organism or community that the file does not name
5 reactions and 3 genes.

1. Ethanol:NADP+ oxidoreductase (rxn00536_c0), EC 1.1.1.2
   NADP + Ethanol ⇌ H+ + NADPH + Acetaldehyde  (cytosol)
   Genes: CP102263_1_2161 or CP102263_1_427 or CP102263_1_448

2. Glycerol:NADP+ oxidoreductase (rxn00765_c0), EC 1.1.1.21
   NADP + Glycerol ⇌ H+ + NADPH + D-Glyceraldehyde  (cytosol)
   Genes: CP102263_1_2161 or CP102263_1_427 or CP102263_1_448

3. (R)-Mevalonate:NADP+ oxidoreductase (rxn01609_c0), EC 1.1.1.2
   NADPH + Mevaldate → NADP + Mevalonic acid  (cytosol)
   Genes: CP102263_1_2161 or CP102263_1_427 or CP102263_1_448

4. indole-3-ethanol:NADP+ oxidoreductase (rxn01939_c0), EC 1.1.1.2
   NADP + Tryptophol ⇌ H+ + NADPH + Indoleacetaldehyde  (cytosol)
   Genes: CP102263_1_2161 or CP102263_1_427 or CP102263_1_448

5. 6-Hydroxyhexanoate:NADP+ oxidoreductase (rxn03546_c0), EC 1.1.1.2
   NADP + 6-Hydroxyhexanoate ⇌ H+ + NADPH + 6-Oxohexanoate  (cytosol)
   Genes: CP102263_1_2161 or CP102263_1_427 or CP102263_1_448

Genes: CP102263_1_2161, CP102263_1_427, CP102263_1_448